ModelinRefCondition_fprica (SystemsBioinformatics/cbmpy): Carotenoid biosynthesis
Organism: an organism or community that the file does not name
13 reactions.
The model file names no subsystems; reactions are grouped by the subsystem or pathway that their identifiers have in BiGG, VMH, KEGG or MetaCyc, so a group may be only a fragment of its pathway.

reaction | equation | compartment | EC | gene rule | PMID
Geranylgeranyl-diphosphate_geranylgeranyl-diphosphate geranylgeranyltransferase | 2 Geranylgeranyl diphosphate => Diphosphate + Prephytoene diphosphate | cytosol | 2.5.1.32, 2.5.1.99 | - | -
prephytoene diphosphate_geranylgeranyl-diphosphategeranylgeranyltransferase | Prephytoene diphosphate => Diphosphate + Phytoene | cytosol | - | - | -
Phytoene dehydrogenase | Nicotinamide adenine dinucleotide + Phytoene => H+ + Nicotinamide adenine dinucleotide - reduced + Phytofluene | cytosol | - | - | -
Phytofluene dehydrogenase(2) | Nicotinamide adenine dinucleotide phosphate + Phytofluene => H+ + Nicotinamide adenine dinucleotide phosphate - reduced + zeta-Carotene | cytosol | - | - | -
zeta-carotene desaturase | H+ + O2 + Nicotinamide adenine dinucleotide phosphate - reduced + zeta-Carotene => 2 H2O + Nicotinamide adenine dinucleotide phosphate + Neurosporene | cytosol | - | - | -
zeta-carotene desaturase(2) | H+ + O2 + Nicotinamide adenine dinucleotide phosphate - reduced + Neurosporene => 2 H2O + Nicotinamide adenine dinucleotide phosphate + Lycopene | cytosol | - | - | -
Lycopene cyclase | Lycopene => gamma-Carotene | cytosol | 5.5.1.19 | - | -
gamma carotene bcyclase | gamma-Carotene => beta-Carotene | cytosol | 5.5.1.19 | - | -
beta-carotene ketolase | O2 + beta-Carotene => H2O + Echinenone | cytosol | 1.13.99, 1.14.99 | - | -
beta-carotene hydroxylase | H+ + O2 + Nicotinamide adenine dinucleotide phosphate - reduced + beta-Carotene => H2O + Nicotinamide adenine dinucleotide phosphate + beta-Cryptoxanthin | cytosol | - | - | -
beta-carotene hydroxylase | H+ + O2 + Nicotinamide adenine dinucleotide phosphate - reduced + beta-Cryptoxanthin => H2O + Nicotinamide adenine dinucleotide phosphate + Zeaxanthin | cytosol | - | - | -
Phytofluene dehydrogenase | Nicotinamide adenine dinucleotide + Phytofluene => H+ + Nicotinamide adenine dinucleotide - reduced + zeta-Carotene | cytosol | - | - | -
Phytoene dehydrogenase(2) | Nicotinamide adenine dinucleotide phosphate + Phytoene => H+ + Nicotinamide adenine dinucleotide phosphate - reduced + Phytofluene | cytosol | - | - | -